Pseudomonas putida KT2440 (brsynth/rptools): seed:Methionine Biosynthesis/Methionine to Adenosylmethionine
Organism: Pseudomonas putida KT2440
10 reactions and 11 genes.

1. R5F46211E, EC 2.3.1.30
   CoA + O-acetyl-L-serine ⇌ acetyl-CoA + L-serine  (cytoplasm)
   Genes: Q88PL0_PSEPK

2. R872A45AB, EC 2.3.1.31
   CoA + O-acetyl-L-homoserine ⇌ acetyl-CoA + L-homoserine  (cytoplasm)
   Genes: METX_PSEPK and Q88CT2_PSEPK

3. RE3CAD578, EC 2.7.1.39
   ATP + L-homoserine → H(+) + O-phosphonato-L-homoserine(2-) + ADP  (cytoplasm)
   Genes: Q88RK8_PSEPK

4. R8261C1C5, EC 2.5.1.-, 2.5.1.48
   homocysteine zwitterion + succinate ⇌ O-succinyl-L-homoserine + hydrogen sulfide  (cytoplasm)
   Genes: Q88E72_PSEPK or Q88Q39_PSEPK

5. RFF976BE2, EC 2.5.1.48, 4.2.99.9
   H(+) + NH4(+) + 2-oxobutanoate + succinate ⇌ H2O + O-succinyl-L-homoserine  (cytoplasm)
   Genes: Q88E72_PSEPK or Q88Q39_PSEPK

6. RA0B9C5E6, EC 2.5.1.47, 2.5.1.65
   O-acetyl-L-serine + hydrogen sulfide → acetate + L-cysteine  (cytoplasm)
   Genes: Q88E95_PSEPK or Q88MC0_PSEPK

7. RA528EB55, EC 2.5.1.49
   homocysteine zwitterion + acetate ⇌ O-acetyl-L-homoserine + hydrogen sulfide  (cytoplasm)
   Genes: Q88JW9_PSEPK

8. RB1465468, EC 2.1.1.14
   homocysteine zwitterion + 5-methyltetrahydropteroyltri-L-glutamate ⇌ tetrahydropteroyltri-L-glutamate + L-methionine  (cytoplasm)
   Genes: Q88JF1_PSEPK

9. R276A6E5E, EC 2.5.1.6
   H2O + ATP + L-methionine → diphosphate + S-adenosyl-L-methionine + phosphate  (cytoplasm)
   Genes: METK_PSEPK

10. RD072B213, EC 2.1.1.5
   homocysteine zwitterion + betaine → N,N-dimethylglycine + L-methionine  (cytoplasm)

Genes: METK_PSEPK, Q88PL0_PSEPK, Q88E72_PSEPK, Q88Q39_PSEPK, METX_PSEPK, Q88CT2_PSEPK, Q88E95_PSEPK, Q88MC0_PSEPK, Q88JW9_PSEPK, Q88JF1_PSEPK, Q88RK8_PSEPK